Path2Models BMID000000141680: Streptomycin biosynthesis
Organism: Magnetospirillum magneticum (strain AMB-1 / ATCC 700264)
7 reactions and 15 genes.
The model assigns no subsystems; reactions are grouped by the KEGG pathway of their KEGG reaction, so a group may be only a fragment of its pathway. Arrows are two-way because the pipeline did not curate directions.

reaction | equation | compartment | EC | gene rule | PMID
MNXR2720_i: ATP:D-glucose 6-phosphotransferase | H(+) + beta-D-glucose 6-phosphate(2-) + ADP <-> ATP + D-glucopyranose | intracellular | 2.7.1.1, 2.7.1.2 | amb2112 | -
MNXR3546_i: 1D-myo-Inositol 3-phosphate phosphohydrolase | H2O + 1D-myo-inositol 3-phosphate(2-) <-> myo-inositol + phosphate | intracellular | 3.1.3.25 | amb1286 | -
MNXR19172_i: dTDP-6-deoxy-L-talose:NADP+ 4-oxidoreductase | H(+) + dTDP-4-dehydro-6-deoxy-L-mannose(2-) + NADPH <-> NADP(+) + dTDP-6-deoxy-beta-L-mannose | intracellular | 1.1.1.133, 1.1.1.134 | amb1473 or MetaCyc_GJNU_1489_MONOMER | -
MNXR20325_i: dTDP-4-dehydro-6-deoxy-D-glucose 3,5-epimerase | dTDP-4-dehydro-6-deoxy-L-mannose(2-) <-> dTDP-4-dehydro-6-deoxy-alpha-D-glucose | intracellular | 5.1.3.13 | amb0049 or amb0124 or amb1474 or MetaCyc_GJNU_1490_MONOMER | -
MNXR5009_i: dTDPglucose 4,6-hydro-lyase | H2O + dTDP-4-dehydro-6-deoxy-alpha-D-glucose <-> dTDP-alpha-D-glucose | intracellular | 4.2.1.46 | amb0058 or amb0139 or MetaCyc_GJNU_59_MONOMER | -
MNXR31449_i: dTTP:alpha-D-glucose-1-phosphate thymidylyltransferase | H(+) + diphosphate(3-) + dTDP-alpha-D-glucose <-> H(+) + dTTP(3-) + alpha-D-glucose 1-phosphate(2-) | intracellular | 2.7.7.24, 2.7.7.33 | amb0059 or MetaCyc_GJNU_60_MONOMER or MetaCyc_GJNU_157_MONOMER | -
MNXR53829_i: alpha-D-Glucose 1-phosphate 1,6-phosphomutase | beta-D-glucose 6-phosphate(2-) <-> alpha-D-glucose 1-phosphate(2-) | intracellular | 5.4.2.2, 5.4.2.5 | amb0574 | -